Pathway: Base excision repair - Pseudomonas sp. NBB
KEGG pathway psnd03410
Organism: Pseudomonas sp. NBB (Prokaryotes > Bacteria > other Gammaproteobacteria > Pseudomonas)
The steps and any description are KEGG's general ones. This genome's genes are matched to them by orthology.
Only part of this genome's gene assignments is listed here.
Class: Genetic Information Processing > Replication and repair

## Genes
- polA (NY023_00395): DNA polymerase I [K02335; EC 2.7.7.7]
- mutY (NY023_01395): A/G-specific adenine glycosylase [K03575; EC 3.2.2.31]
- ung (NY023_22245): uracil-DNA glycosylase [K03648; EC 3.2.2.27]
- NY023_24400: DNA-3-methyladenine glycosylase [K03652; EC 3.2.2.21]
- recJ (NY023_05800): single-stranded-DNA-specific exonuclease [K07462; EC 3.1.-.-]
- mutM (NY023_26015): formamidopyrimidine-DNA glycosylase [K10563; EC 3.2.2.23, 4.2.99.18]
- nth (NY023_21885): endonuclease III [K10773; EC 3.2.2.-, 4.2.99.18]
